One subsystem of R_gnavus (DriesClose/Validation-PaRMMoSaHN), a genome-scale metabolic model of an organism or community that the file does not name: 3 reactions and 1 gene.

- UDP-glucose ⇌ UDP-galactose in the cytosol. UDPglucose 4-epimerase (EC 5.1.3.2), encoded by BPNJPA_06385.
- UDP-N-acetylglucosamine ⇌ UDP-N-acetyl-D-galactosamine in the cytosol. UDP-N-acetyl-D-glucosamine 4-epimerase (EC 5.1.3.7), encoded by BPNJPA_06385.
- dTDPglucose ⇌ dTDP-galactose in the cytosol. dTDPglucose 4-epimerase (EC 5.1.3.2), encoded by BPNJPA_06385.

Subsystem: UDP-alpha-D-galactose biosynthesis